glycerolipid metabolism in an organism or community that the file does not name
Subsystem of Model Exported from COBRA Toolbox (emilpaulitz/PCM), a genome-scale metabolic model of an organism or community that the file does not name. It holds 5 reactions and 2 genes.

1. glycerol:NAD+ oxidoreductase (R01036), EC 1.1.1.21, 1.1.1.72
   NAD+ + Glycerol → NADH + H+, proton + D-Glyceraldehyde  (chloroplast)
   Note: Evidence and GPR from Uniprot or BRENDA

2. UDP-sulfoquinovose synthase (SQD1), EC 3.13.1.1
   UDP-Glucose + H+, proton + Sulfite → H2O, water + UDP-6-sulfoquinovose  (chloroplast)
   Genes: ATZin9_4G40430

3. D-glyceraldehyde:NAD+ oxidoreductase (R01752), EC 1.2.1.3
   H2O, water + NAD+ + D-Glyceraldehyde → NADH + 2 H+, proton + Glycerate  (chloroplast)
   Genes: At4g34240
   Note: Imported from aragem model, gpr from Uniprot

4. ATP:glycerol 3-phosphotransferase (R00847), EC 2.7.1.30
   Adenosine 5-triphosphate + Glycerol ⇌ Adenosine 5-diphosphate + H+, proton + sn-Glycerol 3-phosphate  (chloroplast)
   Note: Evidence and GPR from Uniprot or BRENDA

5. glycerol:NADP+ oxidoreductase (R01041), EC 1.1.1.2, 1.1.1.21, 1.1.1.372, 1.1.1.72
   NADP+ + Glycerol → NADPH + H+, proton + D-Glyceraldehyde  (chloroplast)
   Note: Evidence and GPR from Uniprot or BRENDA